indole-3-acetate biosynthesis III (bacteria) in an organism or community that the file does not name
Subsystem of GCA_009680455.1 (dienerlab/2026_strain_course), a genome-scale metabolic model of an organism or community that the file does not name. It holds 8 reactions and 1 gene.

1. Acetamide amidohydrolase (rxn00231_c0), EC 3.5.1.4
   H2O + Acetamide => NH3 + Acetate  (cytosol)
   Genes: WKRD01000013_1_4

2. 2-phenylacetamide amidohydrolase (rxn01843_c0), EC 3.5.1.4
   H2O + H+ + 2-Phenylacetamide => NH3 + PACT  (cytosol)
   Genes: WKRD01000013_1_4

3. Indole-3-acetamide amidohydrolase (rxn02222_c0), EC 3.5.1.4
   H2O + Indole-3-acetamide => NH3 + Indoleacetate  (cytosol)
   Genes: WKRD01000013_1_4

4. 4-Guanidinobutanamide amidohydrolase (rxn02275_c0), EC 3.5.1.4
   H2O + 4-Guanidinobutanamide => NH3 + 4-Guanidinobutanoate  (cytosol)
   Genes: WKRD01000013_1_4

5. AMID5 (rxn03839_c0), EC 3.5.1.4
   H2O + Acrylamide => NH3 + Acrylate  (cytosol)
   Genes: WKRD01000013_1_4

6. Acylamide aminohydrolase (rxn03869_c0), EC 3.5.1.4
   H2O + Benzamide => NH3 + Benzoate  (cytosol)
   Genes: WKRD01000013_1_4

7. Monocarboxylic acid amide amidohydrolase (rxn06522_c0), EC 3.5.1.4
   H2O + Monocarboxylic acid amide => NH3 + Carboxylic acid  (cytosol)
   Genes: WKRD01000013_1_4

8. Nicotinamidase (rxn38279_c0), EC 3.5.1.4
   H2O + Nicotinamide => NH3 + Niacin  (cytosol)
   Genes: WKRD01000013_1_4